De Novo Triacylglycerol Biosynthesis TG(24:1(15Z)/20:4(8Z,11Z,14Z,17Z)/18:2(9Z,12Z)) (SMP0172871)

Organism: Rattus norvegicus
Category: Metabolite Pathway / Metabolic
Propagated by homology from SMP0024077

Description
A triglyceride (TG, triacylglycerol, TAG, or triacylglyceride) is an ester derived from glycerol and three fatty acids. Triglycerides are the main constituents of body fat in humans and other animals, as well as vegetable fat. They are also present in the blood to enable the bidirectional transference of adipose fat and blood glucose from the liver, and are a major component of human skin oils. (Wikipedia) De novo biosynthesis of triglycerides is also known as the phosphatidic acid pathway, and it is mainly associated with the liver and adipose tissue. All membrane-localized enzymes are coloured dark green in the image. First, dihydroxyacetone phosphate (or glycerone phosphate) from glycolysis is used by the cytosolic enzyme glycerol-3-phosphate dehydrogenase [NAD(+)] to synthesize sn-glycerol 3-phosphate. Second, the mitochondrial outer membrane enzyme glycerol-3-phosphate acyltransferase esterifies an acyl-group to the sn-1 position of sn-glycerol 3-phosphate to form 1-acyl-sn-glycerol 3-phosphate (lysophosphatidic acid or LPA). The next three steps are localized to the endoplasmic reticulum membrane. The enzyme 1-acyl-sn-glycerol-3-phosphate acyltransferase converts LPA into phosphatidic acid (1,2-diacyl-sn-glycerol 3-phosphate) by esterifying an acyl-group to the sn-2 position of the glycerol backbone. Next, magnesium-dependent phosphatidate phosphatase catalyzes the conversion of phosphatidic acid into diacylglycerol. Last, the enzyme diacylglycerol O-acyltransferase synthesizes triacylglycerol from diacylglycerol and a fatty acyl-CoA.

Reactions among these elements
1. Dihydroxyacetone phosphate + NADH => Glycerol 3-phosphate + NAD; enzyme: Glycerol-3-phosphate dehydrogenase [NAD(+)], cytoplasmic
2. Nervonoyl-CoA + Glycerol 3-phosphate => Coenzyme A + LysoPA(24:1(15Z)/0:0); enzyme: Glycerol-3-phosphate acyltransferase (Gpat2)
3. LysoPA(24:1(15Z)/0:0) + Eicosatetraenoyl-CoA => Coenzyme A + PA(24:1(15Z)/20:4(8Z,11Z,14Z,17Z)); enzyme: 1-Acyl-sn-glycerol-3-phosphate acyltransferase
4. PA(24:1(15Z)/20:4(8Z,11Z,14Z,17Z)) + Water => DG(24:1(15Z)/20:4(8Z,11Z,14Z,17Z)/0:0) + Phosphate; enzyme: Phosphatidate phosphatase
5. DG(24:1(15Z)/20:4(8Z,11Z,14Z,17Z)/0:0) + Linoleoyl-CoA => TG(24:1(15Z)/20:4(8Z,11Z,14Z,17Z)/18:2(9Z,12Z)) + Coenzyme A; enzyme: Diacylglycerol O-acyltransferase

Proteins
Glycerol-3-phosphate dehydrogenase [NAD(+)], cytoplasmic (Gpd1, Q5I0F4)

Metabolites
Coenzyme A; DG(24:1(15Z)/20:4(8Z,11Z,14Z,17Z)/0:0); Dihydroxyacetone phosphate; Eicosatetraenoyl-CoA; Glycerol 3-phosphate; Hydrogen Ion; Linoleoyl-CoA; LysoPA(24:1(15Z)/0:0); NAD; NADH; Nervonoyl-CoA; PA(24:1(15Z)/20:4(8Z,11Z,14Z,17Z)); Phosphate; TG(24:1(15Z)/20:4(8Z,11Z,14Z,17Z)/18:2(9Z,12Z)); Water

References
PMID 15057822, PMID 22673903